filtered-Reactions.tbl (DriesClose/Validation-PaRMMoSaHN): TCA cycle IV (2-oxoglutarate decarboxylase)
Organism: an organism or community that the file does not name
18 reactions and 9 genes.

reaction | equation | compartment | EC | gene rule | PMID
rxn00256_c0: acetyl-CoA:oxaloacetate C-acetyltransferase (thioester-hydrolysing) | H2O + Acetyl-CoA + Oxaloacetate => H+ + CoA + Citrate | cytosol | 2.3.3.3, 2.3.3.16, 2.3.3.1, 4.1.3.7 | BCPNCO_05135 | -
rxn00973_c0: citrate hydroxymutase | Citrate <=> Isocitrate | cytosol | 4.2.1.3, 4.2.1.4 | BCPNCO_05140 or BCPNCO_16185 | -
rxn01388_c0: isocitrate hydro-lyase (cis-aconitate-forming) | Isocitrate <=> H2O + cis-Aconitate | cytosol | 4.2.1.3, 4.2.1.4 | BCPNCO_05140 or BCPNCO_16185 | -
rxn00974_c0: citrate hydro-lyase (cis-aconitate-forming) | Citrate <=> H2O + cis-Aconitate | cytosol | 4.2.1.3, 4.2.1.4 | BCPNCO_05140 or BCPNCO_16185 | -
rxn15280_c0: isocitrate hydro-lyase (cis-aconitate-forming) | D-threo-Isocitric acid <=> H2O + cis-Aconitate | cytosol | 4.2.1.3, 4.2.1.4 | BCPNCO_05140 or BCPNCO_16185 | -
rxn15281_c0: isocitrate hydro-lyase (cis-aconitate-forming) | D-erythro-Isocitric acid <=> H2O + cis-Aconitate | cytosol | 4.2.1.3, 4.2.1.4 | BCPNCO_05140 or BCPNCO_16185 | -
rxn15171_c0: citrate hydroxymutase | Citrate <=> D-threo-Isocitric acid | cytosol | 4.2.1.3, 4.2.1.4 | BCPNCO_05140 or BCPNCO_16185 | -
rxn15172_c0: citrate hydroxymutase | Citrate <=> D-erythro-Isocitric acid | cytosol | 4.2.1.3, 4.2.1.4 | BCPNCO_05140 or BCPNCO_16185 | -
rxn00442_c0: alpha-ketoglutarate decarboxylase | CO2 + Succinatesemialdehyde-thiamindiphosphateanion => H+ + TPP + 2-Oxoglutarate | cytosol | 4.1.1.71 | BCPNCO_16165 or BCPNCO_18665 | -
rxn00203_c0: 2-Oxoglutarate carboxy-lyase | H+ + 2-Oxoglutarate => CO2 + 4-Oxobutanoate | cytosol | 4.1.1.71 | BCPNCO_16165 or BCPNCO_18665 | -
rxn04675_c0: menaquinone biosynthesis protein-related | H+ + 2-Oxoglutarate + Isochorismate => CO2 + Pyruvate + SHCHC | cytosol | 4.1.1.71 | BCPNCO_16165 or BCPNCO_18665 | -
rxn00799_c0: (S)-malate hydro-lyase (fumarate-forming) | L-Malate <=> H2O + Fumarate | cytosol | 4.2.1.2 | BCPNCO_01520 or BCPNCO_08550 | -
rxn08527_c0: fumarate reductase | Fumarate + Menaquinol 8 => Succinate + Menaquinone 8 | cytosol | 1.3.5.1 | BCPNCO_05405 or BCPNCO_05410 | -
rxn09272_c0: fumarate reductase complex (i.e. FRD, involved in anaerobic respiration, repressed in aerobic respiration) | Succinate + Ubiquinone-8 => Fumarate + Ubiquinol-8 | cytosol | 1.3.5.1 | BCPNCO_05405 or BCPNCO_05410 | -
rxn08528_c0: fumarate reductase | Fumarate + 2-Demethylmenaquinol 8 => Succinate + 2-Demethylmenaquinone 8 | cytosol | 1.3.5.1 | BCPNCO_05405 or BCPNCO_05410 | -
rxn09417_c0: Succinic dehydrogenase | Succinate + Ubiquinone-6 => Fumarate + Ubiquinol-6 | cytosol | 1.3.5.1 | BCPNCO_05405 or BCPNCO_05410 | -
rxn13706_c0: succinate dehydrogenase (menaquinol 7:0 proton) | Fumarate [cytosol] + mql7 [extracellular space] <=> Succinate [cytosol] + Menaquinone 7 [extracellular space] | several | 1.3.5.1 | BCPNCO_05405 or BCPNCO_05410 | -
rxn13707_c0: succinate dehydrogenase (methylmenaquinol 7: 0proton) | Fumarate [cytosol] + methymenaquinol 7 [extracellular space] => Succinate [cytosol] + methylmenaquinone 7 [extracellular space] | several | 1.3.5.1 | BCPNCO_05405 or BCPNCO_05410 | -

Genes: BCPNCO_16165, BCPNCO_18665, BCPNCO_05135, BCPNCO_01520, BCPNCO_08550, BCPNCO_05140, BCPNCO_16185, BCPNCO_05405, BCPNCO_05410